Porphyrin and chlorophyll metabolism in Arabidopsis thaliana
Subsystem of iRS1597 (DanniD3/REI601M_lokaverkefni), a genome-scale metabolic model of Arabidopsis thaliana. It holds 27 reactions and 22 genes.
The model file names no subsystems; reactions are grouped by the subsystem or pathway that their identifiers have in BiGG, VMH, KEGG or MetaCyc, so a group may be only a fragment of its pathway.

1. (S)-4-Amino-5-oxopentanoate 4,5-aminomutase
   (S)-4-Amino-5-oxopentanoate -> 5-Aminolevulinate  (cytoplasm)
   Genes: GSA2 [AT3G48730] or GSA1 [AT5G63570]

2. 5-aminolevulinate hydro-lyase (adding 5-aminolevulinate and
   2 5-Aminolevulinate -> 2 H2O + Porphobilinogen  (cytoplasm)
   Genes: hemb2 [AT1G44318] or HEMB1 [AT1G69740]

3. porphobilinogen:(4-[2-carboxyethyl]-3-[carboxymethyl]pyrrol-2-yl)methyltransferase (hydrolysing);
   H2O + 4 Porphobilinogen -> 4 NH3 + Hydroxymethylbilane  (cytoplasm)
   Genes: HEMC [AT5G08280]

4. Hydroxymethylbilane hydro-lyase(cyclizing)
   Hydroxymethylbilane -> H2O + Uroporphyrinogen III  (cytoplasm)

5. S-Adenosyl-L-methionine:uroporphyrin-III C-methyltransferase
   2 S-Adenosyl-L-methionine + Uroporphyrinogen III -> H+ + 2 S-Adenosyl-L-homocysteine + Precorrin 2  (cytoplasm)
   Genes: UPM1 [AT5G40850]

6. S-adenosyl-L-methionine:magnesium-protoporphyrin-IX
   S-Adenosyl-L-homocysteine + Magnesium protoporphyrin monomethyl ester -> S-Adenosyl-L-methionine + Magnesium protoporphyrin  (cytoplasm)

7. Magnesium-protoporphyrin IX chelatase
   4 H+ + Orthophosphate + ADP + Magnesium protoporphyrin -> H2O + ATP + Protoporphyrin + Magnesium  (cytoplasm)
   Genes: GUN5 [AT5G13630]

8. protoheme ferro-lyase (protoporphyrin-forming)
   Protoporphyrin + Fe2+ -> 2 H+ + Heme  (cytoplasm)
   Genes: FC1 [AT5G26030]

9. Coproporphyrinogen:oxygen oxidoreductase(decarboxylating)
   2 H2O + 2 CO2 + Protoporphyrinogen IX -> 2 H+ + Oxygen + Coproporphyrinogen III  (cytoplasm)
   Genes: LIN2 [AT1G03475]

10. Uroporphyrinogen-III carboxy-lyase
   4 CO2 + Coproporphyrinogen III -> 4 H+ + Uroporphyrinogen III  (cytoplasm)

11. Protoporphyrinogen-IX:oxygen oxidoreductase
   Oxygen + Protoporphyrinogen IX -> 2 H2O + 2 H+ + Protoporphyrin  (cytoplasm)
   Genes: PPOX [AT4G01690] and HEMG2 [AT5G14220]

12. (3Z)-phytochromobilin:ferredoxin oxidoreductase
   10 H+ + Reduced ferredoxin + 5 Biliverdin -> Oxidized ferredoxin + 5 (3Z)-Phytochromobilin  (cytoplasm)
   Genes: HY2 [AT3G09150]

13. Chlorophyllide-a:NADP+ 7,8-oxidoreductase
   H+ + NADPH + Protochlorophyllide -> NADP+ + Chlorophyllide  (cytoplasm)

14. chlorophyll chlorophyllidohydrolase
   2 H+ + Chlorophyllide + Phytol -> H2O + Chlorophyll a  (cytoplasm)
   Genes: CLH1 [AT1G19670] or CLH2 [AT5G43860]

15. chlorophyllide-a:phytyl-diphosphate phytyltransferase
   Diphosphate + Chlorophyll a -> 2 H+ + Phytyl diphosphate + Chlorophyllide  (cytoplasm)
   Genes: G4 [AT3G51820]

16. R08203[c]
   H2O + NADP+ + 7-Hydroxychlorophyllide a <-> H+ + Oxygen + NADPH + Chlorophyllide  (cytoplasm)
   Genes: CH1 [AT1G44446]

17. Uroporphyrinogen I carboxy-lyase
   4 H+ + Uroporphyrinogen I -> 4 CO2 + Coproporphyrinogen I  (cytoplasm)

18. magnesium-protoporphyrin-IX 13-monomethyl ester,NADPH:oxygen
   2 H2O + NADP+ + Divinylprotochlorophyllide <-> Oxygen + NADPH + 13(1)-Oxo-magnesium-protoporphyrin IX 13-monomethyl ester  (cytoplasm)
   Genes: CRD1 [AT3G56940]

19. magnesium-protoporphyrin-IX 13-monomethyl ester,NADPH:oxygen
   2 H2O + NADP+ + 13(1)-Oxo-magnesium-protoporphyrin IX 13-monomethyl ester <-> H+ + Oxygen + NADPH + 13(1)-Hydroxy-magnesium-protoporphyrin IX 13-monomethyl ester  (cytoplasm)
   Genes: CRD1 [AT3G56940]

20. magnesium-protoporphyrin-IX 13-monomethyl ester,NADPH:oxygen
   H2O + NADP+ + 13(1)-Hydroxy-magnesium-protoporphyrin IX 13-monomethyl ester <-> H+ + Oxygen + NADPH + Magnesium protoporphyrin monomethyl ester  (cytoplasm)
   Genes: CRD1 [AT3G56940]

21. chlorophyllide-a:NADP+ 7,8-oxidoreductase
   H+ + NADPH + Divinylprotochlorophyllide -> NADP+ + Divinyl chlorophyllide a  (cytoplasm)

22. coproporphyrinogen-III:S-adenosyl-L-methionine
   H+ + L-Methionine + 2 CO2 + 5'-Deoxyadenosine + Protoporphyrinogen IX -> S-Adenosyl-L-methionine + Coproporphyrinogen III  (cytoplasm)
   Genes: AT5G63290

23. R07412[c]
   2 H+ + Heme A -> Heme O  (cytoplasm)
   Genes: COX15 [AT5G56090]

24. R07411[c]
   Heme O -> 4 H+ + Heme  (cytoplasm)
   Genes: COX10 [AT2G44520]

25. R08204[c]
   2 H2O + NADP+ + Chlorophyllide b <-> H+ + Oxygen + NADPH + 7-Hydroxychlorophyllide a  (cytoplasm)
   Genes: CH1 [AT1G44446]

26. 7-hydroxychlorophyllide-a:NAD+ oxidoreductase
   H+ + NADH + Chlorophyllide b <-> NAD+ + 7-Hydroxychlorophyllide a  (cytoplasm)
   Genes: NYC1 [AT4G13250]

27. pheophorbide-a,NADPH:oxygen oxidoreductase (biladiene-forming)
   NADP+ + Red chlorophyll catabolite <-> 2 H+ + Oxygen + NADPH + Pheophorbide a  (cytoplasm)
   Genes: ACD1 [AT3G44880]

Genes: FC1, GSA2, GSA1, UPM1, LIN2, PPOX, HEMG2, HY2, GUN5, CLH1, CLH2, CRD1, G4, AT5G63290, COX10, COX15, CH1, NYC1, ACD1, hemb2, HEMB1, HEMC